One subsystem of GCA_001729785.1 (dienerlab/2026_strain_course), a genome-scale metabolic model of an organism or community that the file does not name: 3 reactions and 2 genes.

reaction | equation | compartment | EC | gene rule | PMID
rxn03721 | H2O + DNTP ⇌ H+ + PNP + DETP | cytosol | 3.1.8.1 | CP017183_1_2186 or CP017183_1_4114 | -
rxn03837 | H2O + Paraoxon ⇌ H+ + PNP + Diethylphosphoric acid | cytosol | 3.1.8.1 | CP017183_1_2186 or CP017183_1_4114 | -
rxn11584 | H2O + Aryl dialkyl phosphate ⇌ H+ + Phenol + Dialkyl phosphate | cytosol | 3.1.8.1 | CP017183_1_2186 or CP017183_1_4114 | -

Subsystem: paraoxon degradation